364 (emmaatlls/git_repository_emma), a genome-scale metabolic model of an organism or community that the file does not name: subsystems with one or two reactions
The model file names no subsystems; reactions are grouped by the subsystem or pathway that their identifiers have in BiGG, VMH, KEGG or MetaCyc, so a group may be only a fragment of its pathway.

- 5-Amino-2-oxopentanoate ⇌ 1-Pyrroline-2-carboxylate + H2O + H+ in the cytosol. 1 Pyrroline 2 carboxylate cyclation, spontaneous (no gene).
- Glycylglycine + H2O → 2 Glycine in the cytosol. Hydrolysis of glycylycine for uptake, encoded by POLKBP_00238.
Subsystem: Alternate Carbon and Nitrogen source, Dipeptide Metabolism

- 2-Oxoglutarate + H+ + Isochorismate ⇌ 2-Succinyl-6-hydroxy-2,4-cyclohexadiene-1-carboxylate + CO2 + Pyruvate in the cytosol. 2 succinyl 6 hydroxy 2 4 cyclohexadiene 1 carboxylate synthase (EC 2.2.1.9, 2.5.1.64, 4.1.1.71, 4.1.3.-, 4.2.99.20), no gene assigned.
Subsystem: Ubiquinone and other terpenoid-quinone biosynthesis

- CoA + 3-Oxoadipyl-CoA → Acetyl-CoA + Succinyl-CoA in the cytosol. 3-oxoadipyl-CoA thiolase (EC 2.3.1.16, 2.3.1.174), no gene assigned.
- 4-Carboxymuconolactone + H+ → 5-Oxo-4,5-dihydrofuran-2-acetate + CO2 in the cytosol. 4 carboxymuconolactone decarboxylase (EC 4.1.1.44), encoded by POLKBP_01642.
Subsystem: Benzoate degradation

- 4-Hydroxy-benzyl alcohol + NAD+ ⇌ 4-Hydroxybenzaldehyde + H+ + NADH in the cytosol. 4 hydroxy benzyl alcohol dehydrogenase, no gene assigned.
Subsystem: Cofactor and Prosthetic Group Biosynthesis, Thiamine Metabolism

- Acetoacetyl-CoA + H+ + NADPH ⇌ (R)-3-Hydroxybutyryl-CoA + NADP+ in the cytosol. Acetoacetyl CoA reductase (EC 1.1.1.36), no gene assigned.
Subsystem: PHB byosynthesis

- H+ + Pyruvate + Thiamine diphosphate → CO2 + Hydroxy ethyl Thiamin diphosphate in the cytosol. Acetolactate synthase (EC 2.2.1.6), encoded by POLKBP_03169 and POLKBP_03170.
- FADH2 + Menaquinone 7 → FAD + Menaquinol 7 in the cytosol. FADH2 dehydrogenase (menaquinone 7 as acceptor), encoded by POLKBP_03449.
Subsystem: Energy Production and Conversion

- FMN C17H19N4O9P + H2O → Phosphate + Riboflavin C17H20N4O6 in the cytosol. Acid phosphatase (FMN) (EC 3.1.3.102, 3.1.3.2), encoded by POLKBP_03801.
- GTP + 3 H2O → 2 5 Diamino 6 hydroxy 4 5 phosphoribosylamino pyrimidine + Formate + 2 H+ + Diphosphate in the cytosol. GTP cyclohydrolase II, encoded by POLKBP_00274 or POLKBP_02998.
Subsystem: Riboflavin metabolism

- Acyl carrier protein + H2O → Apoprotein + 2 H+ + Pantetheine 4'-phosphate in the cytosol. [acyl-carrier-protein] phosphodiesterase (EC 3.1.4.14), encoded by POLKBP_01925.
- Adenosyl cobinamide + H2O ⇌ Adenosyl-cobyric acid + 1-Aminopropan-2-ol in the cytosol. MNXR85327 (EC 3.5.1.90), no gene assigned.
Subsystem: Vitamins & Cofactor Biosynthesis

- R Acetoin + CoA + NAD+ → Acetaldehyde + Acetyl-CoA + H+ + NADH in the cytosol. Acetoin dehydrogenase, encoded by POLKBP_00352 or POLKBP_01659 or POLKBP_03285.
Subsystem: Alternate Carbon, Butanediol Metabolism

- Adenosine + GTP → AMP + GDP + H+ in the cytosol. Adenosine kinase, encoded by POLKBP_02881.
- Adenosine + DGTP → AMP + DGDP + H+ in the cytosol. Adenosine kinase, encoded by POLKBP_02881.
Subsystem: Purine synthesis

- 5-amino-1-(5-phospho-D-ribosyl)imidazole + H2O → 4-Amino-5-hydroxymethyl-2-methylpyrimidine + Glycolaldehyde + 0.5 O2 + Phosphate in the cytosol. 4 amino 5 hydroxymethyl 2 methylpyrimidine synthetase, encoded by POLKBP_00648.
Subsystem: Coenzymes and prosthetic groups

- 5-amino-1-(5-phospho-D-ribosyl)imidazole + CO2 ⇌ 5-amino-1-(5-phospho-D-ribosyl)imidazole-4-carboxylate + H+ in the cytosol. Phosphoribosylaminoimidazole carboxylase (EC 4.1.1.21), no gene assigned.
Subsystem: IMP Biosynthesis

- Dihydrolipoamide + NAD+ → H+ + Lipoamide + NADH in the cytosol. Pyruvate dehydrogenase (dihydrolipoamide dehydrogenase) reversible (EC 1.8.1.4), encoded by POLKBP_01659 or POLKBP_02023.
- 2-Oxoglutarate + H+ + Lipoamide ⇌ CO2 + S Succinyldihydrolipoamide in the cytosol. Oxoglutarate dehydrogenase (lipoamide) (EC 1.2.4.2), encoded by POLKBP_02021.
Subsystem: TCA cycle

- 2-Oxoglutarate + D-Alanine ⇌ D-Glutamate + Pyruvate in the cytosol. D-alanine transaminase (EC 2.6.1.21), encoded by POLKBP_01321.
- (S)-3-Methyl-2-oxopentanoate + CoA + 4 H+ + NAD+ → CO2 + 2-methylbutanoyl-CoA + NADH in the cytosol. OIVD2E, no gene assigned.
Subsystem: Stickland Reaction

- D-Glyceraldehyde + H+ + NADPH ⇌ Glycerol + NADP+ in the cytosol. Alcohol dehydrogenase  glycerol  NADP (EC 1.1.1.2, 1.1.1.21, 1.1.1.372, 1.1.1.72), encoded by POLKBP_00599 or POLKBP_01639.
- D-Glyceraldehyde + H2O + NAD+ → (R)-Glycerate + 2 H+ + NADH in the cytosol. D-Glyceraldehyde dehydrogenase (EC 1.2.1.3), encoded by POLKBP_03353.
Subsystem: Glycerolipid metabolism

- H2O + Indole 3 acetaldehyde + NAD+ → 2 H+ + Indole 3 acetate + NADH in the cytosol. Aldehyde dehydrogenase (indole-3-acetaldehyde, NAD) (EC 1.2.1.3), encoded by POLKBP_01289 or POLKBP_03353.
- 2 Oxoadipate + CoA + NAD+ → CO2 + Glutaryl-CoA mitochondria + NADH in the cytosol. ODH2E, encoded by POLKBP_02021.
Subsystem: Tryptophan metabolism

- 2-Demethylmenaquinone 8 + S-Adenosyl-L-methionine + H+ → S-Adenosyl-L-homocysteine + Menaquinol 8 in the cytosol. S-adenosylmethione:2-demthylmenaquinone methyltransferase (menaquinone 8), encoded by POLKBP_02884.
Subsystem: Ubiquinone Biosynthesis

- Beta-Alanine + Pyruvate ⇌ L-Alanine + Malonate semialdehyde in the cytosol. B alanine pyruvate aminotransferase (EC 2.6.1.18), encoded by POLKBP_00989.
Subsystem: beta-Alanine metabolism

- ATP + H+ + Pantetheine 4'-phosphate → Dephospho-CoA + Diphosphate in the cytosol. ATP:pantetheine-4'-phosphate adenylyltransferase (EC 2.7.7.3), encoded by POLKBP_01165.
Subsystem: Cofactor and Prosthetic Group Biosynthesis, Pantothenate and CoA Biosynthesis

- L-Arginine + H2O → Ornithine + Urea in the cytosol. Arginase (EC 3.5.3.1), encoded by POLKBP_03779.
Subsystem: Urea cycle/amino group metabolism

- Cellobiose + H2O → 2 D-Glucose in the periplasm. Beta glucosidase  periplasmic, encoded by POLKBP_00039.
Subsystem: Cell Envelope Biosynthesis, Cellulose Metabolism

- 3-Ureidoisobutyrate + H2O + 2 H+ → L-3-Amino-isobutanoate + CO2 + Ammonium in the cytosol. Beta ureidopropionase, no gene assigned.
Subsystem: Alternate Carbon and Nitrogen source, Nucleotide Metabolism

- 2 Hydrogen peroxide → 2 H2O + O2 in the cytosol. Catalase (EC 1.11.1.21, 1.11.1.6), encoded by POLKBP_00831 or POLKBP_02429 or POLKBP_02615.
- 2 H+ + 2 Superoxide anion → Hydrogen peroxide + O2 in the cytosol. Superoxide dismutase (EC 1.15.1.1), encoded by POLKBP_01028 or POLKBP_02052 or POLKBP_03585 or POLKBP_03586.
Subsystem: ROS Detoxification

- Cellobiose + Phosphate ⇌ D-Glucose 1-phosphate + D-Glucose in the cytosol. Cellobiose phosphorylase (EC 2.4.1.20), encoded by POLKBP_01645.
Subsystem: Cellulose Metabolism

- Carbon monoxide + 2 Oxidized ferredoxin + H2O ⇌ CO2 + 2 Reduced ferredoxin + 2 H+ in the cytosol. MNXR26399, encoded by POLKBP_01718 and POLKBP_01719.
Subsystem: Carbon metabolism

- Hydrogen cyanide + Thiosulfate → H+ + Sulfite + Thiocyanate in the cytosol. Cyanide sulfurtransferase (EC 2.8.1.1), encoded by POLKBP_00976.
Subsystem: Sulfite metabolism

- 2 H+ + 2 NADPH + 2 O2 + Phosphatidylethanolamine (dihexadecanoyl, n-C16:0) → 4 H2O + 2 NADP+ + Phosphatidylethanolamine (dihexadec-9enoyl, n-C16:1) in the cytosol. PE160 desaturase  pe C160  pe C161d9, encoded by POLKBP_03511.
- 2 H+ + 2 NADPH + 2 O2 + Phosphatidylglycerol (dihexadecanoyl, n-C16:0) → 4 H2O + 2 NADP+ + Phosphatidylglycerol (dihexadec-9-enoyl, n-C16:1) in the cytosol. PG160 desaturase  pg C160  pg C161d9, encoded by POLKBP_03511.
Subsystem: Fatty acid biosynthesis

- 2,3-Dihydrodipicolinate + H+ + NADH → NAD+ + 2,3,4,5-Tetrahydrodipicolinate in the cytosol. Dihydrodipicolinate reductase (NADH) reversible (EC 1.3.1.26), encoded by POLKBP_01345.
Subsystem: Lysine biosynthesis

- Dihydroneopterin → 2 Amino 4 hydroxy 6 hydroxymethyl 7 8 dihydropteridine + Glycolaldehyde in the cytosol. Dihydroneopterin aldolase, encoded by POLKBP_00037.
- 2 Amino 4 hydroxy 6 hydroxymethyl 7 8 dihydropteridine + 4-Aminobenzoate → Dihydropteroate + H2O in the cytosol. Dihydropteroate synthase, encoded by POLKBP_01102.
Subsystem: Folate biosynthesis

- Deamino-NAD+ + H2O → AMP + 2 H+ + Nicotinate D-ribonucleotide in the cytosol. Deamino-NAD+ nucleotidohydrolase (EC 3.6.1.22, 3.6.1.9), encoded by POLKBP_00869.
- ATP + Deamino-NAD+ + L-Glutamine + H2O → AMP + L-Glutamate + H+ + NAD+ + Diphosphate in the cytosol. Nicotinate-mononucleotide adenylyltransferase (EC 6.3.5.1), encoded by POLKBP_02583.
Subsystem: NAD Metabolism

- 2,3-diketo-5-methylthio-1-phosphopentane + H2O → 1,2-Dihydroxy-5-(methylthio)pent-1-en-3-one + Phosphate in the cytosol. Enolase-phosphatase E1 (EC 3.1.3.77), encoded by POLKBP_01324.
Subsystem: Methionine Salvage

- D-Gluconate [periplasm] + Ubiquinone-8 [cytosol] ⇌ 2-Dehydro-D-gluconate [periplasm] + Ubiquinol-8 [cytosol]. Gluconate 2 dehydrogenase  periplasm, encoded by POLKBP_01667 and POLKBP_01668 and POLKBP_01669.
Subsystem: Glycolysis

- 5 L Glutamyl L alanine → 5-Oxoproline + L-Alanine in the cytosol. GGLUCT2, no gene assigned.
Subsystem: Membrane Metabolism

- Beta-1,3/1,4-glucan (Barley, n=4, Glc beta1->3,4 Glc) + 3 H2O → 4 D-Glucose in the cytosol. Glucan hydrolysis by beta-1,4- and beta-1,3 glucosidase, encoded by POLKBP_01613 or POLKBP_01830.
- Beta-1,3/1,4-glucan (Barley, n=6, Glc beta1->3,4 Glc) + 5 H2O → 6 D-Glucose in the cytosol. Glucan hydrolysis by beta-1,4- and beta-1,3 glucosidase, encoded by POLKBP_01613 or POLKBP_01830.
Subsystem: Glucan Metabolism

- 4-Aminobutanoate [cytosol] + L-Glutamate [extracellular space] ⇌ 4-Aminobutanoate [extracellular space] + L-Glutamate [cytosol]. 4-aminobutyrate/glutamate antiport, no gene assigned.
Subsystem: Putative Transporters

- 2-Oxoglutarate + 2 Reduced ferredoxin + L-Glutamine + 2 H+ → 2 Oxidized ferredoxin + 2 L-Glutamate in the cytosol. Glutamate synthase (ferredoxin), encoded by POLKBP_01069.
Subsystem: Amino acid metabolism: Alanine, Aspartate and Glutamate metabolism

- (R)-S-Lactoylglutathione ⇌ Reduced glutathione + Methylglyoxal in the cytosol. Glyoxalase I; Ni-dependent (EC 4.4.1.5), no gene assigned.
Subsystem: Calvin cycle/Pentose phosphate pathway

- 2 Reduced glutathione + Hydrogen peroxide → Oxidized glutathione + 2 H2O in the cytosol. Glutathione peridoxase (EC 1.11.1.9), encoded by POLKBP_02008 or POLKBP_02043 or POLKBP_02161 or POLKBP_03425.
- 5-Oxoproline + ATP + 2 H2O → ADP + L-Glutamate + H+ + Phosphate in the cytosol. 5-Oxoproline amidohydrolase (ATP-hydrolysing) (ir) (EC 3.5.2.9), no gene assigned.
Subsystem: Glutathione metabolism

- (3S)-3-Hydroxyadipyl-CoA → Hydrogen + 3-Oxoadipyl-CoA in the cytosol. 3-hydroxyadipyl-CoA dehydrogenase, encoded by POLKBP_03756.
Subsystem: Phenylacetyl-CoA pathway

- (R)-3-Hydroxybutyryl-CoA ⇌ Crotonoyl-CoA + H2O in the cytosol. (3R)-3-Hydroxybutanoyl-CoA hydro-lyase (EC 4.2.1.55), encoded by POLKBP_03756.
- Glyoxylate + L-Serine ⇌ Glycine + Hydroxypyruvate in the cytosol. Serine-glyoxilate aminotransferase (EC 2.6.1.45), no gene assigned.
Subsystem: Glyoxylate and dicarboxylate metabolism

- 4-Hydroxy-2-oxohexanoic acid → Propanal + Pyruvate in the cytosol. 4-hydroxy-2-oxopentanoate aldolase(p-xylene) (EC 4.1.2.n4, 4.1.3.39, 4.1.3.43), no gene assigned.
Subsystem: Aromatic Compounds Degradation, Toluene Pathway

- Isocitrate + NAD+ ⇌ 2-Oxoglutarate + CO2 + NADH in the cytosol. Isocitrate dehydrogenase (NAD) (EC 1.1.1.286, 1.1.1.41), encoded by POLKBP_00496.
Subsystem: Citrate cycle (TCA cycle)

- (S)-2-Aceto-2-hydroxybutanoate → (R)-3-Hydroxy-3-methyl-2-oxopentanoate in the cytosol. Ketol-acid reductoisomerase, encoded by POLKBP_02744.
- (R)-3-Hydroxy-3-methyl-2-oxopentanoate + H+ + NADPH → (R)-2,3-Dihydroxy-3-methylpentanoate + NADP+ in the cytosol. Ketol-acid reductoisomerase, (R)-2,3-Dihydroxy-3-methylpentanoate forming, encoded by POLKBP_02744.
Subsystem: Amino acid metabolism: Valine, Leucine and Isoleucine biosynthesis

- Acetyl-CoA + 20 H+ + 7 Malonyl CoA + 14 NADPH → 7 CO2 + 8 CoA + 6 H2O + Hexadecanoate (n-C16:0) + 14 NADP+ in the cytosol. B-ketoacyl synthetase (palmitate, n-C16:0) (EC 2.3.1.41, 2.3.1.85), encoded by POLKBP_03293 and POLKBP_03294.
Subsystem: Fatty acid elongation

- 2-Oxoglutarate + L-Lysine ⇌ L 2 Aminoadipate 6 semialdehyde + L-Glutamate in the cytosol. R00457, no gene assigned.
Subsystem: L-alpha-aminoadipic acid (L-AAA) biosynthesis

- H2O + Laminaribiose → 2 D-Glucose in the cytosol. Laminaribiase, encoded by POLKBP_01613 or POLKBP_01830.
Subsystem: Laminarine Metabolism

- D-Mannose ⇌ D-Glucose in the cytosol. Manose epimerase, encoded by POLKBP_01322.
Subsystem: Alternate Carbon

- 2-C-methyl-D-erythritol 4-phosphate + CTP + H+ → 4-(cytidine 5'-diphospho)-2-C-methyl-D-erythritol + Diphosphate in the cytosol. 2-C-methyl-D-erythritol 4-phosphate cytidylyltransferase, encoded by POLKBP_01088.
Subsystem: Cofactor and Prosthetic Group Biosynthesis, Terpenoid backbone biosynthesis

- D-Glucose 6-phosphate → 1D-myo-Inositol 1-phosphate in the cytosol. Myo Inositol 1 phosphate synthase (EC 5.5.1.4), no gene assigned.
Subsystem: Inositol phosphate metabolism

- Dextrin + 2 H2O → 2 D-Glucose in the cytosol. Maltodextrin glucosidase  dextrin, encoded by POLKBP_00687.
- Beta D glucose 6 phosphate ⇌ Beta D Glucose 1 phosphate in the cytosol. B phosphoglucomutase (EC 5.4.2.6), encoded by POLKBP_00151.
Subsystem: Carbohydrates and related molecules

- CoA + Malonate semialdehyde + NAD+ → Acetyl-CoA + CO2 + NADH in the cytosol. Methylmalonate-semialdehyde dehydrogenase (malonic semialdehyde) (EC 1.2.1.18, 1.2.1.27), encoded by POLKBP_03754.
Subsystem: Inositol Metabolism

- H+ + Nicotinate + 5-Phospho-alpha-D-ribose 1-diphosphate ⇌ Nicotinate D-ribonucleotide + Diphosphate in the cytosol. NAPRTase (rev) (EC 2.4.2.11), encoded by POLKBP_00263.
Subsystem: Nicotinate and nicotinamide metabolism

- Nitrite [cytosol] ⇌ Nitrite [extracellular space]. Nitrite transport, extracellular, encoded by POLKBP_02164.
- Zinc [extracellular space] → Zinc [cytosol]. Cation Diffusion Facilitator (Cdf) Tcdb:2.A.4.2.3, encoded by POLKBP_01826 or POLKBP_02059 or POLKBP_02802.
Subsystem: Channel-type facilitator

- H+ + Ammonia ⇌ Ammonium in the cytosol. Ammomnium proton dissociation, spontaneous (no gene).
Subsystem: Other

- ATP + H2O → ADP + H+ + Phosphate in the cytosol. Nucleoside-triphosphatase (ATP) (EC 3.6.1.15, 3.6.1.3, 3.6.1.5, 3.6.1.8, 3.6.3.1, 3.6.3.10, 3.6.3.11, 3.6.3.12, 3.6.3.14, 3.6.3.15, 3.6.3.16, 3.6.3.17, 3.6.3.18, 3.6.3.19, 3.6.3.2, 3.6.3.20, 3.6.3.21, 3.6.3.22, 3.6.3.23, 3.6.3.24, 3.6.3.25, 3.6.3.26, 3.6.3.27, 3.6.3.28, 3.6.3.29, 3.6.3.3, 3.6.3.30, 3.6.3.31, 3.6.3.32, 3.6.3.33, 3.6.3.34, 3.6.3.35, 3.6.3.36, 3.6.3.37, 3.6.3.38, 3.6.3.39, 3.6.3.4, 3.6.3.40, 3.6.3.41, 3.6.3.42, 3.6.3.43, 3.6.3.44, 3.6.3.46, 3.6.3.47, 3.6.3.48, 3.6.3.49, 3.6.3.5, 3.6.3.50, 3.6.3.51, 3.6.3.52, 3.6.3.53, 3.6.3.54, 3.6.3.6, 3.6.3.7, 3.6.3.8, 3.6.3.9, 3.6.4.1, 3.6.4.10, 3.6.4.11, 3.6.4.12, 3.6.4.13, 3.6.4.2, 3.6.4.3, 3.6.4.4, 3.6.4.5, 3.6.4.6, 3.6.4.7, 3.6.4.8, 3.6.4.9), encoded by POLKBP_01205 or POLKBP_02782.
- ATP + H2O → ADP + H+ + Phosphate in the cytosol. ATP maintenance requirement (EC 3.6.1.15, 3.6.1.3, 3.6.1.5), no gene assigned.
Subsystem: Biomass and maintenance functions

- 2 H+ [cytosol] + Menaquinol 7 [cytosol] + Nitrate [cytosol] → H2O [cytosol] + 2 H+ [extracellular space] + Menaquinone 7 [cytosol] + Nitrite [cytosol]. Nitrate reductase, encoded by POLKBP_03128.
Subsystem: Membrane bioenergetics

- 2 Oxoadipate + Lipoamide + H+ → S-Glutaryldihydrolipoamide + CO2 in the cytosol. OGDE1, encoded by POLKBP_02021.
Subsystem: Lysine degradation

- Ornithine → D-Ornithine in the cytosol. ORNR, no gene assigned.
Subsystem: D-Arginine and D-ornithine metabolism

- H+ + Oxalate → CO2 + Formate in the cytosol. Oxalate decarboxylase (EC 4.1.1.2), encoded by POLKBP_03501.
Subsystem: Photorespiration/Glyoxylate Degredation

- Dihydrosirohydrochlorin + NADP+ → H+ + NADPH + Sirohydrochlorin in the cytosol. PC2DHG, no gene assigned.
Subsystem: Porphyrin and chlorophyll metabolism

- H+ + Lipoamide + Pyruvate → S-Acetyldihydrolipoamide + CO2 in the cytosol. Pyruvate dehydrogenase (lipoamide) (EC 1.2.4.1), encoded by POLKBP_00070.
- S-Acetyldihydrolipoamide + CoA ⇌ Acetyl-CoA + Dihydrolipoamide in the cytosol. Pyruvate dehydrogenase (dihydrolipoamide) reversible (EC 2.3.1.12, 2.3.1.168), encoded by POLKBP_03172.
Subsystem: Gluconeogenesis

- Phenylethyl alcohol + Pyrroloquinoline-quinone + H+ → Phenylacetaldehyde + Reduced pyrroloquinoline-quinone in the periplasm. PhenylethylalcoholPQQ oxidoreductase, encoded by POLKBP_01262.
Subsystem: Aromatic Compounds Degradation, Phenylacetyl CoA Catabolom

- L 1 Pyrroline 3 hydroxy 5 carboxylate + H2O + H+ ⇌ L 4 Hydroxyglutamate semialdehyde in the cytosol. PHCHGS, no gene assigned.
Subsystem: Glyoxylate Biosynthesis

- FAD + H2O + D-phenylalanine + 2 H+ → FADH2 + Ammonium + Phenylpyruvate in the cytosol. D Amino acid dehydrogenase  phe D, encoded by POLKBP_00143.
Subsystem: Phenylalanine metabolism

- O2 + L-Phenylalanine + Tetrahydromonapterin → Dihydromonapterin + H2O + L-Tyrosine in the cytosol. L Phenylalanine tetrahydrobiopterinoxygen oxidoreductase  Tetrahydromonapterin, encoded by POLKBP_02057 and POLKBP_03503.
Subsystem: Aromatic Compounds Degradation, Homogentisate pathway

- Alpha-D-Ribose 5-phosphate + Uracil → H2O + Pseudouridine 5 phosphate in the cytosol. Pseudouridylate synthase, encoded by POLKBP_01226 or POLKBP_02580.
Subsystem: Translation

- O2 + Pyridoxine → Hydrogen peroxide + Pyridoxal in the cytosol. Pyridoxine oxidase (EC 1.1.3.12, 1.4.3.5), encoded by POLKBP_02453.
- H+ + NADPH + Pyridoxal → NADP+ + Pyridoxine in the cytosol. Pyridoxine:NADP+ 4-oxidoreductase (EC 1.1.1.65), encoded by POLKBP_01639.
Subsystem: Vitamin B6 metabolism

- 2 Hydrogen peroxide + Pyridoxamine → 2 H2O + Ammonium + 0.5 O2 + Pyridoxal in the cytosol. Pyridoxal oxidase (EC 1.4.3.5), encoded by POLKBP_02453.
Subsystem: Pyridoxine Metabolism

- H+ [extracellular space] + Ribitol [extracellular space] → H+ [cytosol] + Ribitol [cytosol]. Ribitol transport in via proton symporter, no gene assigned.
- NAD+ + Ribitol ⇌ H+ + NADH + D-Ribulose in the cytosol. Ribitol dehydrogenase (EC 1.1.1.56), encoded by POLKBP_01030.
Subsystem: Pentose and glucuronate interconversions

- Phosphoenolpyruvate [cytosol] + D-Sorbitol [extracellular space] → Pyruvate [cytosol] + D-Sorbitol 6-phosphate [cytosol]. D-sorbitol transport via PEP:Pyr PTS, encoded by POLKBP_00611 and POLKBP_00612.
Subsystem: PEP-dependent transporter

- H+ + NADPH + Succinyl-CoA ⇌ CoA + NADP+ + Succinic semialdehyde in the cytosol. Succinyl-coA reductase (NADPH) (EC 1.2.1.76), no gene assigned.
Subsystem: Oxidoreduction of electron transfer metabolites

- Fumarate [extracellular space] + Succinate [cytosol] ⇌ Fumarate [cytosol] + Succinate [extracellular space]. Succinate:fumarate antiporter, no gene assigned.
Subsystem: FUM transport

- ATP + Thiamin → AMP + H+ + Thiamine diphosphate in the cytosol. Thiamine diphosphokinase (EC 2.7.6.2), no gene assigned.
Subsystem: Thiamine metabolism

- H2O + UDP-N-acetyl-D-glucosamine ⇌ N-Acetyl-D-mannosamine + H+ + UDP in the cytosol. UDP-N-acetyl-D-glucosamine 2-epimerase (Hydrolysis) (EC 3.2.1.183, 5.1.3.14, 5.1.3.7), no gene assigned.
- UDP-N-acetyl-D-glucosamine ⇌ UDP-N-acetyl-D-galactosamine in the cytosol. UDP-N-acetylglucosamine 4-epimerase (EC 5.1.3.2, 5.1.3.7), encoded by POLKBP_02617.
Subsystem: Aminosugar metabolism

- H2O + 2 H+ + Urea → CO2 + 2 Ammonium in the cytosol. Urease (EC 3.5.1.5), encoded by POLKBP_02791.
Subsystem: UREA CYCLE